Leukotriene metabolism in Homo sapiens
Subsystem of blankName (QuantitativeBiology/ai-hackathon-humangem), a genome-scale metabolic model of Homo sapiens. It holds 170 reactions and 199 genes.

reaction | equation | compartment | EC | gene rule | PMID
MAR01084 | H+ + leukotriene C4 => 5-L-gamma-glutamyl + LTD4 | extracellular | 2.3.2.2 | GGT5 or GGT1 or GGTLC2 or GGT7 or GGTLC1 or GGT6 | 6122208
MAR01085 | H2O + LTD4 => glycine + leukotriene E4 | extracellular | 3.4.13.19 | DPEP1 or DPEP3 or DPEP2 | 3563417, 6293969
MAR01088 | CoA + H+ + N-acetyl-LTE4 <=> acetyl-CoA + leukotriene E4 | cytosol | 2.3.1.- | ZDHHC6 or HHAT or LPCAT2 or NAT14 or SH3GLB1 or ZDHHC8 or PNPLA3 or NAA10 or PORCN or ZDHHC15 or PLA2G15 or ZDHHC2 or YKT6 or NAT9 or NAA40 or LPCAT3 or NAA50 or NAA60 or LPGAT1 or MBOAT7 or PLAAT2 or NAT10 or ZDHHC4 or ESCO1 or MBOAT2 or NAT8 or LPCAT1 or ZDHHC7 or ZDHHC5 or ZDHHC1 or ZDHHC12 or ZDHHC3 or ZDHHC19 or NAT16 or ZDHHC16 or ESCO2 or MBOAT1 or LCLAT1 or NAA20 or ZDHHC24 or ZDHHC14 or ZDHHC21 or LPCAT4 or ZDHHC13 or ZDHHC22 or MBOAT4 or ZDHHC20 or DGAT2L6 or ZDHHC23 or SATL1 or ZDHHC17 or ZDHHC9 or ZDHHC11 or GLYATL3 or ZDHHC18 or ZDHHC11B or NAA80 | 9870464, 9755286, 10833489, 9526099
MAR01087 | H+ + leukotriene E4 => 11-trans-LTE4 | cytosol | - | - | -
MAR01091 | CoA + H+ + N-acetyl-LTE4 <=> acetyl-CoA + leukotriene E4 | nucleus | 2.3.1.- | ZDHHC6 or HHAT or LPCAT2 or NAT14 or SH3GLB1 or ZDHHC8 or PNPLA3 or NAA10 or PORCN or ZDHHC15 or PLA2G15 or ZDHHC2 or YKT6 or NAT9 or NAA40 or LPCAT3 or NAA50 or NAA60 or LPGAT1 or MBOAT7 or PLAAT2 or NAT10 or ZDHHC4 or ESCO1 or MBOAT2 or NAT8 or LPCAT1 or ZDHHC7 or ZDHHC5 or ZDHHC1 or ZDHHC12 or ZDHHC3 or ZDHHC19 or NAT16 or ZDHHC16 or ESCO2 or MBOAT1 or LCLAT1 or NAA20 or ZDHHC24 or ZDHHC14 or ZDHHC21 or LPCAT4 or ZDHHC13 or ZDHHC22 or MBOAT4 or ZDHHC20 or DGAT2L6 or ZDHHC23 or SATL1 or ZDHHC17 or ZDHHC9 or ZDHHC11 or GLYATL3 or ZDHHC18 or ZDHHC11B or NAA80 | 9870464, 9755286, 10833489, 9526099
MAR01093 | 5,6-epoxytetraene + H2O + NADP+ <=> H+ + leukotriene A4 + NADPH + O2 | cytosol | 1.13.11.31, 1.13.11.34 | ALOX5 or ALOX12 | 10224163, 9870464, 11323741
(7E,9E,11Z,14Z)-(5S,6S)-5,6-Epoxyicosa-7,9,11,14-tetraenoate hydrolase | H2O + leukotriene A4 => leukotriene B4 | cytosol | 3.3.2.6, 3.4.11.6 | LTA4H or RNPEP | 6490615, 2995393
MAR01100 | leukotriene B4 + NAD+ => 12-keto-LTB4 + H+ + NADH | cytosol | 1.1.1.184 | DHRS4 or CBR1 or CBR3 | 9862787, 11368003, 9799565
MAR01107 | 12-keto-LTB4 + H+ + NADPH + O2 => 12-oxo-20-hydroxy-LTB4 + H2O + NADP+ | cytosol | 1.14.13.30 | CYP4F11 or CYP4F22 or CYP4F2 or CYP4F8 or CYP4F3 | 9799565, 9862787, 11368003
MAR01109 | 12-oxo-20-hydroxy-LTB4 + H+ + NADPH + O2 => 12-oxo-20-dihydroxy-LTB4 + H2O + NADP+ | cytosol | 1.14.13.30 | CYP4F11 or CYP4F22 or CYP4F2 or CYP4F8 or CYP4F3 | 9799565, 9862787, 11368003
MAR01111 | 12-oxo-20-dihydroxy-LTB4 + H+ + NADPH + O2 => 12-oxo-20-trihydroxy-LTB4 + H2O + NADP+ | cytosol | 1.14.13.30 | CYP4F11 or CYP4F22 or CYP4F2 or CYP4F8 or CYP4F3 | 9799565, 9862787, 11368003
MAR01114 | 12-oxo-20-carboxy-LTB4 + H+ + H2O <=> 12-oxo-20-trihydroxy-LTB4 | cytosol | - | - | 9799565, 9862787, 11368003
MAR01113 | 12,20-dioxo-LTB4 + H2O <=> 12-oxo-20-dihydroxy-LTB4 | cytosol | - | - | 9799565, 9862787, 11368003
MAR01119 | 12-keto-LTB4 + GSH <=> 12-oxo-c-LTB3 | cytosol | 2.5.1.18 | MGST1 or GSTO2 or GSTP1 or MGST2 or GSTZ1 or GSTT2B or GSTM1 or GSTM5 or GSTM3 or MGST3 or PTGES or GSTO1 or HPGDS or GSTM4 or GSTA4 or GSTA3 or GSTA5 or GSTK1 or GSTM2 or GSTA1 or GSTA2 | 8244977
MAR01123 | 10,11-dihydro-12R-hydroxy-LTC4 + NADP+ <=> 12-oxo-c-LTB3 + H+ + NADPH | cytosol | 1.1.1.184 | DHRS4 or CBR1 or CBR3 | 8244977
MAR01228 | 12-keto-LTB4 + H+ + NADH => 10,11-dihydro-12-oxo-LTB4 + NAD+ | cytosol | 1.3.1.- | PTGR1 or HSD17B12 or TECRL | 9862787, 8244977
MAR01231 | 10,11-dihydro-12-oxo-LTB4 + H+ + NADPH => 10,11-dihydro-LTB4 + NADP+ | cytosol | 1.1.1.184 | DHRS4 or CBR1 or CBR3 | 9862787, 8244977
MAR01234 | 10,11-dihydro-LTB4 + H+ + NADPH + O2 => 20-OH-10,11-dihydro-LTB4 + H2O + NADP+ | cytosol | 1.14.13.30 | CYP4F11 or CYP4F22 or CYP4F2 or CYP4F8 or CYP4F3 | 9862787, 8244977
MAR01236 | 20-OH-10,11-dihydro-LTB4 + H+ + NADPH + O2 => 10,11-dihydro-20-dihydroxy-LTB4 + H2O + NADP+ | cytosol | 1.14.13.30 | CYP4F11 or CYP4F22 or CYP4F2 or CYP4F8 or CYP4F3 | 9862787, 8244977
MAR01238 | 10,11-dihydro-20-dihydroxy-LTB4 + H+ + NADPH + O2 => 10,11-dihydro-20-trihydroxy-LTB4 + H2O + NADP+ | cytosol | 1.14.13.30 | CYP4F11 or CYP4F22 or CYP4F2 or CYP4F8 or CYP4F3 | 9862787, 8244977
MAR01241 | 10,11-dihydro-20-trihydroxy-LTB4 <=> 20-COOH-10,11-dihydro-LTB4 + H+ + H2O | cytosol | - | - | -
MAR01244 | 20-COOH-10,11-dihydro-LTB4 + NADP+ => 20-COOH-LTB4 + H+ + NADPH | cytosol | 1.1.1.184 | DHRS4 or CBR1 or CBR3 | 9862787, 8847485
MAR01132 | 20-COOH-LTB4 + 2 H+ + NADH <=> 20-oxo-LTB4 + H2O + NAD+ | cytosol | 1.2.1.3 | ALDH3A2 or ALDH2 or ALDH1B1 or ALDH9A1 or ALDH7A1 | 9799565, 9862787, 11368003
MAR01129 | 20-OH-LTB4 + NAD+ <=> 20-oxo-LTB4 + H+ + NADH | cytosol | 1.1.1.1 | ADHFE1 or ADH6 or ADH1A or ADH7 or ADH1B or ADH5 or ADH4 or ADH1C | 9862787, 11368003, 9799565
MAR01248 | 20-COOH-LTB4 + ATP + CoA => 20-CoA-20-oxo-LTB4 + AMP + PPi | cytosol | 6.2.1.3 | ACSL4 or ACSBG1 or ACSL3 or ACSBG2 or SLC27A2 or ACSL1 or ACSL6 or ACSL5 | 9784915
MAR01263 | 10,11-dihydro-LTB4 + ATP + CoA => 10,11-dihydro-LTB4-CoA + AMP + PPi | cytosol | 6.2.1.3 | ACSL4 or ACSBG1 or ACSL3 or ACSBG2 or SLC27A2 or ACSL1 or ACSL6 or ACSL5 | 9784915
MAR01285 | 10,11-dihydro-12-epi-LTB4 <=> 10,11-dihydro-LTB4 | cytosol | - | - | 9862787, 8244977
MAR01280 | 10,11-dihydro-12-epi-LTB4 + NADP+ <=> 10,11-dihydro-12-oxo-LTB4 + H+ + NADPH | cytosol | 1.1.1.184 | DHRS4 or CBR1 or CBR3 | -
(6Z,8E,10E,14Z)-(5S,12R)-5,12-dihydroxyicosa-6,8,10,14-tetraenoate,[reduced NADPH---hemoprotein reductase]:oxygen oxidoreductase (20-hydroxylating) | H+ + leukotriene B4 + NADPH + O2 => 20-OH-LTB4 + H2O + NADP+ | cytosol | 1.14.13.30 | CYP4F11 or CYP4F22 or CYP4F2 or CYP4F8 or CYP4F3 | -
(6Z,8E,10E,14Z)-(5S,12R)-5,12-dihydroxyicosa-6,8,10,14-tetraenoate,[reduced NADPH---hemoprotein reductase]:oxygen oxidoreductase (20-hydroxylating) | 20-OH-LTB4 + H+ + NADPH + O2 => 20-dihydroxy-LTB4 + H2O + NADP+ | cytosol | 1.14.13.30 | CYP4F11 or CYP4F22 or CYP4F2 or CYP4F8 or CYP4F3 | 9799565, 9862787, 11368003
MAR01139 | 20-dihydroxy-LTB4 + H+ + NADPH + O2 => 20-trihydroxy-LTB4 + H2O + NADP+ | cytosol | 1.14.13.30 | CYP4F11 or CYP4F22 or CYP4F2 or CYP4F8 or CYP4F3 | 9799565, 9862787, 11368003
(7E,9E,11Z,14Z)-(5S,6S)-5,6-Epoxyicosa-7,9,11,14-tetraenoate:glutathione leukotriene-transferase (epoxide-ring-opening) | GSH + leukotriene A4 => leukotriene C4 | cytosol | 4.4.1.20 | LTC4S | 8052639, 7937884
leukotriene-C4 hydrolase | H2O + leukotriene C4 => glutamate + LTD4 | cytosol | 2.3.2.2 | GGT5 or GGT1 or GGTLC2 or GGT7 or GGT6 or GGTLC3 | 1968061
MAR01092 | H2O + leukotriene A4 => 12-epi-LTB4 | cytosol | - | - | -
MAR01096 | H+ + leukotriene A4 + NADPH + O2 => 5,6-epoxytetraene + H2O + NADP+ | nucleus | 1.13.11.31, 1.13.11.34 | ALOX5 or ALOX12 | 10224163, 9870464, 11323741
MAR01098 | 13,14-dihydro-15-oxo-lipoxin A4 + NADP+ <=> 15-oxo-lipoxin A4 + H+ + NADPH | cytosol | 1.1.1.- | HSD17B14 or HSD3B7 or DHRS2 or HTATIP2 or RDH10 or MDH1B or RDH12 or CBR4 or CTBP1 or RDH13 or BDH2 or HSD11B1L or SDR9C7 or SDR16C5 or HSD11B2 or SDR42E2 or SDR42E1 or WWOX or AKR1C1 or ADH5 or AKR1B10 or HSD17B11 or AKR1C4 or HSD17B8 or AKR1B15 or RDH14 | 10837478
MAR01097 | 15-oxo-lipoxin A4 + H+ + NADH <=> lipoxin A4 + NAD+ | cytosol | 1.1.1.141 | HPGD | -
MAR01099 | 13,14-dihydro-15-oxo-lipoxin A4 + H+ + NADPH <=> 13,14-dihydro-lipoxin A4 + NADP+ | cytosol | 1.1.1.141 | HPGD | -
MAR01101 | leukotriene B4 + NAD+ => 12-keto-LTB4 + H+ + NADH | mitochondria | 1.1.1.184 | DHRS4 or CBR1 or CBR3 | 9862787, 11368003, 9799565
MAR01120 | 12-keto-LTB4 + GSH <=> 12-oxo-c-LTB3 | mitochondria | 2.5.1.18 | MGST1 or GSTO2 or GSTP1 or MGST2 or GSTZ1 or GSTT2B or GSTM1 or GSTM5 or GSTM3 or MGST3 or PTGES or GSTO1 or HPGDS or GSTM4 or GSTA4 or GSTA3 or GSTA5 or GSTK1 or GSTM2 or GSTA1 or GSTA2 | 8244977
MAR01124 | 10,11-dihydro-12R-hydroxy-LTC4 + NADP+ <=> 12-oxo-c-LTB3 + H+ + NADPH | mitochondria | 1.1.1.184 | DHRS4 or CBR1 or CBR3 | 8244977
MAR01229 | 12-keto-LTB4 + H+ + NADH => 10,11-dihydro-12-oxo-LTB4 + NAD+ | mitochondria | 1.3.1.- | PTGR1 or HSD17B12 or TECRL | 9862787, 8244977
MAR01232 | 10,11-dihydro-12-oxo-LTB4 + H+ + NADPH => 10,11-dihydro-LTB4 + NADP+ | mitochondria | 1.1.1.184 | DHRS4 or CBR1 or CBR3 | 9862787, 8244977
MAR01264 | 10,11-dihydro-LTB4 + ATP + CoA => 10,11-dihydro-LTB4-CoA + AMP + PPi | mitochondria | 6.2.1.3 | ACSL4 or ACSBG1 or ACSL3 or ACSBG2 or SLC27A2 or ACSL1 or ACSL6 or ACSL5 | 9784915
MAR01270 | 10,11-dihydro-LTB4-CoA + O2 => 5(S),12(R)-dihydroxy-eicosa-2,8-trans-6,14-cis-tetraenoyl-CoA + H2O2 | mitochondria | 1.3.3.6 | ACOX3 or ACOX1 | 11368003, 9862787
MAR01272 | 5(S),12(R)-dihydroxy-eicosa-2,8-trans-6,14-cis-tetraenoyl-CoA + H2O => 3(S),5(S),12(R)-trihydroxy-eicosa-8-trans-6,14-cis-trienoyl-CoA | mitochondria | 4.2.1.17 | HADHA | 11368003, 9862787
MAR01274 | 3(S),5(S),12(R)-trihydroxy-eicosa-8-trans-6,14-cis-trienoyl-CoA + NAD+ => 3-oxo-5(S),12(R)-dihydroxy-eicosa-8-trans-6,14-cis-trienoyl-CoA + H+ + NADH | mitochondria | 1.1.1.35, 1.1.1.211 | HSD17B10 and HADHA and HADH | 11368003, 9862787
MAR01276 | 3-oxo-5(S),12(R)-dihydroxy-eicosa-8-trans-6,14-cis-trienoyl-CoA + CoA => 3(S),10(R)-OH-octadeca-6-trans-4,12-cis-trienoyl-CoA + acetyl-CoA | mitochondria | 2.3.1.16, 1.1.1.211 | HADHA and HADHB and ACAA2 | 9862787, 11368003
MAR01278 | 3(S),10(R)-OH-octadeca-6-trans-4,12-cis-trienoyl-CoA + H2O => 3(S),10(R)-OH-octadeca-6-trans-4,12-cis-trienoate + CoA + H+ | mitochondria | 3.1.2.2 | ACOT7 or ACOT2 or BAAT or ACOT4 or ACOT1 or ACOT6 | 11673457
MAR01281 | 10,11-dihydro-12-epi-LTB4 + NADP+ <=> 10,11-dihydro-12-oxo-LTB4 + H+ + NADPH | mitochondria | 1.1.1.184 | DHRS4 or CBR1 or CBR3 | -
MAR01102 | leukotriene B4 + NADP+ => 12-keto-LTB4 + H+ + NADPH | mitochondria | 1.1.1.184 | DHRS4 or CBR1 or CBR3 | 7929234, 1326548
MAR01103 | leukotriene B4 + NAD+ => 12-keto-LTB4 + H+ + NADH | endoplasmic reticulum | 1.1.1.184 | DHRS4 or CBR1 or CBR3 | 9862787, 11368003, 9799565
MAR01108 | 12-keto-LTB4 + H+ + NADPH + O2 => 12-oxo-20-hydroxy-LTB4 + H2O + NADP+ | endoplasmic reticulum | 1.14.13.30 | CYP4F11 or CYP4F22 or CYP4F2 or CYP4F8 or CYP4F3 | 9799565, 9862787, 11368003
MAR01110 | 12-oxo-20-hydroxy-LTB4 + H+ + NADPH + O2 => 12-oxo-20-dihydroxy-LTB4 + H2O + NADP+ | endoplasmic reticulum | 1.14.13.30 | CYP4F11 or CYP4F22 or CYP4F2 or CYP4F8 or CYP4F3 | 9799565, 9862787, 11368003
MAR01112 | 12-oxo-20-dihydroxy-LTB4 + H+ + NADPH + O2 => 12-oxo-20-trihydroxy-LTB4 + H2O + NADP+ | endoplasmic reticulum | 1.14.13.30 | CYP4F11 or CYP4F22 or CYP4F2 or CYP4F8 or CYP4F3 | 9799565, 9862787, 11368003
MAR01115 | 12-oxo-20-carboxy-LTB4 + H+ + H2O <=> 12-oxo-20-trihydroxy-LTB4 | endoplasmic reticulum | - | - | 9799565, 9862787, 11368003
MAR01121 | 12-keto-LTB4 + GSH <=> 12-oxo-c-LTB3 | endoplasmic reticulum | 2.5.1.18 | MGST1 or GSTO2 or GSTP1 or MGST2 or GSTZ1 or GSTT2B or GSTM1 or GSTM5 or GSTM3 or MGST3 or PTGES or GSTO1 or HPGDS or GSTM4 or GSTA4 or GSTA3 or GSTA5 or GSTK1 or GSTM2 or GSTA1 or GSTA2 | 8244977
MAR01105 | leukotriene B4 + NADP+ => 12-keto-LTB4 + H+ + NADPH | peroxisome | 1.1.1.184 | DHRS4 or CBR1 or CBR3 | 7929234, 1326548
MAR01122 | 12-keto-LTB4 + GSH <=> 12-oxo-c-LTB3 | peroxisome | 2.5.1.18 | MGST1 or GSTO2 or GSTP1 or MGST2 or GSTZ1 or GSTT2B or GSTM1 or GSTM5 or GSTM3 or MGST3 or PTGES or GSTO1 or HPGDS or GSTM4 or GSTA4 or GSTA3 or GSTA5 or GSTK1 or GSTM2 or GSTA1 or GSTA2 | 8244977
MAR01125 | 10,11-dihydro-12R-hydroxy-LTC4 + NADP+ <=> 12-oxo-c-LTB3 + H+ + NADPH | peroxisome | 1.1.1.184 | DHRS4 or CBR1 or CBR3 | 8244977
MAR01230 | 12-keto-LTB4 + H+ + NADH => 10,11-dihydro-12-oxo-LTB4 + NAD+ | peroxisome | 1.3.1.- | PTGR1 or HSD17B12 or TECRL | 9862787, 8244977
MAR01233 | 10,11-dihydro-12-oxo-LTB4 + H+ + NADPH => 10,11-dihydro-LTB4 + NADP+ | peroxisome | 1.1.1.184 | DHRS4 or CBR1 or CBR3 | 9862787, 8244977
MAR01266 | 10,11-dihydro-LTB4 + ATP + CoA => 10,11-dihydro-LTB4-CoA + AMP + PPi | peroxisome | 6.2.1.3 | ACSL4 or ACSBG1 or ACSL3 or ACSBG2 or SLC27A2 or ACSL1 or ACSL6 or ACSL5 | 9784915
MAR01271 | 10,11-dihydro-LTB4-CoA + FAD => 5(S),12(R)-dihydroxy-eicosa-2,8-trans-6,14-cis-tetraenoyl-CoA + FADH2 | peroxisome | 1.3.3.6 | ACOX3 or ACOX1 | 11368003, 9862787
MAR01273 | 5(S),12(R)-dihydroxy-eicosa-2,8-trans-6,14-cis-tetraenoyl-CoA + H2O => 3(S),5(S),12(R)-trihydroxy-eicosa-8-trans-6,14-cis-trienoyl-CoA | peroxisome | 4.2.1.17 | HADHA and EHHADH and ECI1 and ECI2 | 11368003, 9862787
MAR01275 | 3(S),5(S),12(R)-trihydroxy-eicosa-8-trans-6,14-cis-trienoyl-CoA + NAD+ => 3-oxo-5(S),12(R)-dihydroxy-eicosa-8-trans-6,14-cis-trienoyl-CoA + H+ + NADH | peroxisome | 1.1.1.35, 1.1.1.211 | ACAA1 and EHHADH and HSD17B4 | 11368003, 9862787
MAR01277 | 3-oxo-5(S),12(R)-dihydroxy-eicosa-8-trans-6,14-cis-trienoyl-CoA + CoA => 3(S),10(R)-OH-octadeca-6-trans-4,12-cis-trienoyl-CoA + acetyl-CoA | peroxisome | 2.3.1.16 | ACAA1 and MYO5B | 9862787, 11368003
MAR01279 | 3(S),10(R)-OH-octadeca-6-trans-4,12-cis-trienoyl-CoA + H2O => 3(S),10(R)-OH-octadeca-6-trans-4,12-cis-trienoate + CoA + H+ | peroxisome | 3.1.2.2 | ACOT7 or ACOT2 or BAAT or ACOT4 or ACOT1 or ACOT6 | 11673457
MAR01282 | 10,11-dihydro-12-epi-LTB4 + NADP+ <=> 10,11-dihydro-12-oxo-LTB4 + H+ + NADPH | peroxisome | 1.1.1.184 | DHRS4 or CBR1 or CBR3 | -
MAR01106 | leukotriene B4 + NAD+ => 12-keto-LTB4 + H+ + NADH | peroxisome | 1.1.1.184 | DHRS4 or CBR1 or CBR3 | 9862787, 11368003, 9799565
MAR01116 | 12-oxo-10,11-dihydro-20-COOH-LTB4 + NADP+ <=> 12-oxo-20-carboxy-LTB4 + H+ + NADPH | cytosol | 1.1.1.184 | DHRS4 or CBR1 or CBR3 | 8244977, 9862787
MAR01117 | 12-oxo-10,11-dihydro-20-COOH-LTB4 + NADP+ <=> 12-oxo-20-carboxy-LTB4 + H+ + NADPH | endoplasmic reticulum | 1.1.1.184 | DHRS4 or CBR1 or CBR3 | 8244977, 9862787
(6Z,8E,10E,14Z)-(5S,12R)-5,12-dihydroxyicosa-6,8,10,14-tetraenoate,[reduced NADPH---hemoprotein reductase]:oxygen oxidoreductase (20-hydroxylating) | H+ + leukotriene B4 + NADPH + O2 => 20-OH-LTB4 + H2O + NADP+ | mitochondria | 1.14.13.30 | CYP4F11 or CYP4F22 or CYP4F2 or CYP4F8 or CYP4F3 | -
MAR01130 | 20-OH-LTB4 + NAD+ <=> 20-oxo-LTB4 + H+ + NADH | mitochondria | 1.1.1.1 | ADHFE1 or ADH6 or ADH1A or ADH7 or ADH1B or ADH5 or ADH4 or ADH1C | 9862787, 11368003, 9799565
MAR01133 | 20-COOH-LTB4 + 2 H+ + NADH <=> 20-oxo-LTB4 + H2O + NAD+ | mitochondria | 1.2.1.3 | ALDH3A2 or ALDH2 or ALDH1B1 or ALDH9A1 or ALDH7A1 | 9799565, 9862787, 11368003
(6Z,8E,10E,14Z)-(5S,12R)-5,12-dihydroxyicosa-6,8,10,14-tetraenoate,[reduced NADPH---hemoprotein reductase]:oxygen oxidoreductase (20-hydroxylating) | H+ + leukotriene B4 + NADPH + O2 => 20-OH-LTB4 + H2O + NADP+ | endoplasmic reticulum | 1.14.13.30 | CYP4F11 or CYP4F22 or CYP4F2 or CYP4F8 or CYP4F3 | -
MAR01131 | 20-OH-LTB4 + NAD+ <=> 20-oxo-LTB4 + H+ + NADH | endoplasmic reticulum | 1.1.1.1 | ADHFE1 or ADH6 or ADH1A or ADH7 or ADH1B or ADH5 or ADH4 or ADH1C | 9862787, 11368003, 9799565
MAR01134 | 20-COOH-LTB4 + 2 H+ + NADH <=> 20-oxo-LTB4 + H2O + NAD+ | endoplasmic reticulum | 1.2.1.3 | ALDH3A2 or ALDH2 or ALDH1B1 or ALDH9A1 or ALDH7A1 | 9799565, 9862787, 11368003
MAR01136 | 20-dihydroxy-LTB4 <=> 20-oxo-LTB4 + H2O | endoplasmic reticulum | - | - | 9799565, 9862787, 11368003
(6Z,8E,10E,14Z)-(5S,12R)-5,12-dihydroxyicosa-6,8,10,14-tetraenoate,[reduced NADPH---hemoprotein reductase]:oxygen oxidoreductase (20-hydroxylating) | 20-OH-LTB4 + H+ + NADPH + O2 => 20-dihydroxy-LTB4 + H2O + NADP+ | endoplasmic reticulum | 1.14.13.30 | CYP4F11 or CYP4F22 or CYP4F2 or CYP4F8 or CYP4F3 | 9799565, 9862787, 11368003
MAR01140 | 20-dihydroxy-LTB4 + H+ + NADPH + O2 => 20-trihydroxy-LTB4 + H2O + NADP+ | endoplasmic reticulum | 1.14.13.30 | CYP4F11 or CYP4F22 or CYP4F2 or CYP4F8 or CYP4F3 | 9799565, 9862787, 11368003
MAR01142 | 20-COOH-LTB4 + H+ + H2O <=> 20-trihydroxy-LTB4 | endoplasmic reticulum | - | - | 9799565, 9862787, 11368003
MAR01146 | 5-oxo-6-trans-LTB4 + H+ + NADPH <=> 6-trans-LTB4 + NADP+ | cytosol | 1.1.1.184 | DHRS4 or CBR1 or CBR3 | 9694844
MAR01147 | 5-oxo-6-trans-LTB4 + H+ + NADPH <=> 6-trans-LTB4 + NADP+ | mitochondria | 1.1.1.184 | DHRS4 or CBR1 or CBR3 | 9694844
MAR01148 | 5-oxo-6-trans-LTB4 + H+ + NADPH <=> 6-trans-LTB4 + NADP+ | peroxisome | 1.1.1.184 | DHRS4 or CBR1 or CBR3 | 9694844
MAR01149 | 5-oxo-6-trans-LTB4 + H+ + NADPH <=> 6,7-dihydro-5-oxo-LTB4 + NADP+ | cytosol | - | CYP3A43 or CYP2D6 or CYP3A5 or CYP2C18 or CYP2E1 or CYP2J2 or CYP19A1 or CYP1B1 or CYP2C9 or CYP2C8 or CYP1A1 or CYP1A2 or CYP4B1 or CYP2U1 or CYP3A4 or CYP3A7 or CYP2S1 or CYP4F11 or CYP4Z1 or CYP4F12 or CYP4X1 or CYP4F8 or CYP2B6 or CYP2F1 or CYP2A13 or CYP2A7 or CYP2A6 | -
MAR01153 | 6,7-dihydro-5-oxo-LTB4 + H+ + NADPH <=> 6,7-dihydro-LTB4 + NADP+ | cytosol | 1.14.14.1 | CYP3A43 or CYP2D6 or CYP3A5 or CYP2C18 or CYP2E1 or CYP2J2 or CYP19A1 or CYP1B1 or CYP2C9 or CYP2C8 or CYP1A1 or CYP1A2 or CYP4B1 or CYP2U1 or CYP3A4 or CYP3A7 or CYP2C19 or CYP2S1 or CYP4F11 or CYP4Z1 or CYP4F12 or CYP4X1 or CYP4F8 or CYP2B6 or CYP2F1 or CYP2A13 or CYP2A7 or CYP2A6 | 9694844
MAR01157 | 6,7-dihydro-5-oxo-LTB4 + ATP + CoA => 5-oxo-12(R)-hydroxy-eicosa-(8E,10E,14Z)-trienoyl-CoA + AMP + PPi | cytosol | 6.2.1.3 | ACSL4 or ACSBG1 or ACSL3 or ACSBG2 or SLC27A2 or ACSL1 or ACSL6 or ACSL5 | 9784915
MAR01150 | 5-oxo-6-trans-LTB4 + H+ + NADPH <=> 6,7-dihydro-5-oxo-LTB4 + NADP+ | mitochondria | - | CYP3A43 or CYP2D6 or CYP3A5 or CYP2C18 or CYP2E1 or CYP2J2 or CYP19A1 or CYP1B1 or CYP2C9 or CYP2C8 or CYP1A1 or CYP1A2 or CYP4B1 or CYP2U1 or CYP3A4 or CYP3A7 or CYP2S1 or CYP4F11 or CYP4Z1 or CYP4F12 or CYP4X1 or CYP4F8 or CYP2B6 or CYP2F1 or CYP2A13 or CYP2A7 or CYP2A6 | -
MAR01154 | 6,7-dihydro-5-oxo-LTB4 + H+ + NADPH <=> 6,7-dihydro-LTB4 + NADP+ | mitochondria | 1.14.14.1 | CYP3A43 or CYP2D6 or CYP3A5 or CYP2C18 or CYP2E1 or CYP2J2 or CYP19A1 or CYP1B1 or CYP2C9 or CYP2C8 or CYP1A1 or CYP1A2 or CYP4B1 or CYP2U1 or CYP3A4 or CYP3A7 or CYP2C19 or CYP2S1 or CYP4F11 or CYP4Z1 or CYP4F12 or CYP4X1 or CYP4F8 or CYP2B6 or CYP2F1 or CYP2A13 or CYP2A7 or CYP2A6 | 9694844
MAR01158 | 6,7-dihydro-5-oxo-LTB4 + ATP + CoA => 5-oxo-12(R)-hydroxy-eicosa-(8E,10E,14Z)-trienoyl-CoA + AMP + PPi | mitochondria | 6.2.1.3 | ACSL4 or ACSBG1 or ACSL3 or ACSBG2 or SLC27A2 or ACSL1 or ACSL6 or ACSL5 | 9784915
MAR01161 | 5-oxo-12(R)-hydroxy-eicosa-(8E,10E,14Z)-trienoyl-CoA + O2 => 5-oxo-12(R)-hydroxy-eicosa-(2E,8E,10E,14Z)-tetraenoyl-CoA + H2O2 | mitochondria | 1.3.3.6 | ACOX3 or ACOX1 | 7649996
MAR01163 | 5-oxo-12(R)-hydroxy-eicosa-(2E,8E,10E,14Z)-tetraenoyl-CoA + H2O => 3(S),12(R)-dihydroxy-5-oxo-eicosa-(8E,10E,14Z)-trienoyl-CoA | mitochondria | 4.2.1.17 | HADHA | 7649996
MAR01165 | 3(S),12(R)-dihydroxy-5-oxo-eicosa-(8E,10E,14Z)-trienoyl-CoA + NAD+ => 3,5-dioxo-12(R)-hydroxy-eicosa-(8E,10E,14Z)-trienoyl-CoA + H+ + NADH | mitochondria | 1.1.1.35, 1.1.1.211 | HSD17B10 and HADHA and HADH | 7649996
MAR01167 | 3,5-dioxo-12(R)-hydroxy-eicosa-(8E,10E,14Z)-trienoyl-CoA + CoA => 3-oxo-10(R)-hydroxy-octadeca-(6E,8E,12Z)-trienoyl-CoA + acetyl-CoA | mitochondria | 2.3.1.16, 1.1.1.211 | HADHA and HADHB and ACAA2 | 7649996
MAR01170 | 3-oxo-10(R)-hydroxy-octadeca-(6E,8E,12Z)-trienoyl-CoA + H2O => 3-oxo-10(R)-hydroxy-octadeca-(6E,8E,12Z)-trienoate + CoA + H+ | mitochondria | 3.1.2.2 | ACOT7 or ACOT2 or BAAT or ACOT4 or ACOT1 or ACOT6 | 11673457
MAR01151 | 5-oxo-6-trans-LTB4 + H+ + NADPH <=> 6,7-dihydro-5-oxo-LTB4 + NADP+ | endoplasmic reticulum | - | CYP3A43 or CYP2D6 or CYP3A5 or CYP2C18 or CYP2E1 or CYP2J2 or CYP19A1 or CYP1B1 or CYP2C9 or CYP2C8 or CYP1A1 or CYP1A2 or CYP4B1 or CYP2U1 or CYP3A4 or CYP3A7 or CYP2S1 or CYP4F11 or CYP4Z1 or CYP4F12 or CYP4X1 or CYP4F8 or CYP2B6 or CYP2F1 or CYP2A13 or CYP2A7 or CYP2A6 | -
MAR01155 | 6,7-dihydro-5-oxo-LTB4 + H+ + NADPH <=> 6,7-dihydro-LTB4 + NADP+ | endoplasmic reticulum | 1.14.14.1 | CYP3A43 or CYP2D6 or CYP3A5 or CYP2C18 or CYP2E1 or CYP2J2 or CYP19A1 or CYP1B1 or CYP2C9 or CYP2C8 or CYP1A1 or CYP1A2 or CYP4B1 or CYP2U1 or CYP3A4 or CYP3A7 or CYP2C19 or CYP2S1 or CYP4F11 or CYP4Z1 or CYP4F12 or CYP4X1 or CYP4F8 or CYP2B6 or CYP2F1 or CYP2A13 or CYP2A7 or CYP2A6 | 9694844
MAR01159 | 6,7-dihydro-5-oxo-LTB4 + ATP + CoA => 5-oxo-12(R)-hydroxy-eicosa-(8E,10E,14Z)-trienoyl-CoA + AMP + PPi | endoplasmic reticulum | 6.2.1.3 | ACSL4 or ACSBG1 or ACSL3 or ACSBG2 or SLC27A2 or ACSL1 or ACSL6 or ACSL5 | 9784915
MAR01152 | 5-oxo-6-trans-LTB4 + H+ + NADPH <=> 6,7-dihydro-5-oxo-LTB4 + NADP+ | peroxisome | - | CYP3A43 or CYP2D6 or CYP3A5 or CYP2C18 or CYP2E1 or CYP2J2 or CYP19A1 or CYP1B1 or CYP2C9 or CYP2C8 or CYP1A1 or CYP1A2 or CYP4B1 or CYP2U1 or CYP3A4 or CYP3A7 or CYP2S1 or CYP4F11 or CYP4Z1 or CYP4F12 or CYP4X1 or CYP4F8 or CYP2B6 or CYP2F1 or CYP2A13 or CYP2A7 or CYP2A6 | -
MAR01156 | 6,7-dihydro-5-oxo-LTB4 + H+ + NADPH <=> 6,7-dihydro-LTB4 + NADP+ | peroxisome | 1.14.14.1 | CYP3A43 or CYP2D6 or CYP3A5 or CYP2C18 or CYP2E1 or CYP2J2 or CYP19A1 or CYP1B1 or CYP2C9 or CYP2C8 or CYP1A1 or CYP1A2 or CYP4B1 or CYP2U1 or CYP3A4 or CYP3A7 or CYP2C19 or CYP2S1 or CYP4F11 or CYP4Z1 or CYP4F12 or CYP4X1 or CYP4F8 or CYP2B6 or CYP2F1 or CYP2A13 or CYP2A7 or CYP2A6 | 9694844
MAR01160 | 6,7-dihydro-5-oxo-LTB4 + ATP + CoA => 5-oxo-12(R)-hydroxy-eicosa-(8E,10E,14Z)-trienoyl-CoA + AMP + PPi | peroxisome | 6.2.1.3 | ACSL4 or ACSBG1 or ACSL3 or ACSBG2 or SLC27A2 or ACSL1 or ACSL6 or ACSL5 | 9784915
MAR01162 | 5-oxo-12(R)-hydroxy-eicosa-(8E,10E,14Z)-trienoyl-CoA + FAD => 5-oxo-12(R)-hydroxy-eicosa-(2E,8E,10E,14Z)-tetraenoyl-CoA + FADH2 | peroxisome | 1.3.3.6 | ACOX3 or ACOX1 | 7649996
MAR01164 | 5-oxo-12(R)-hydroxy-eicosa-(2E,8E,10E,14Z)-tetraenoyl-CoA + H2O => 3(S),12(R)-dihydroxy-5-oxo-eicosa-(8E,10E,14Z)-trienoyl-CoA | peroxisome | 4.2.1.17 | HADHA and EHHADH and ECI1 and ECI2 | 7649996
MAR01166 | 3(S),12(R)-dihydroxy-5-oxo-eicosa-(8E,10E,14Z)-trienoyl-CoA + NAD+ => 3,5-dioxo-12(R)-hydroxy-eicosa-(8E,10E,14Z)-trienoyl-CoA + H+ + NADH | peroxisome | 1.1.1.35, 1.1.1.211 | ACAA1 and EHHADH and HSD17B4 | 7649996
MAR01168 | 3,5-dioxo-12(R)-hydroxy-eicosa-(8E,10E,14Z)-trienoyl-CoA + CoA => 3-oxo-10(R)-hydroxy-octadeca-(6E,8E,12Z)-trienoyl-CoA + acetyl-CoA | peroxisome | 2.3.1.16 | ACAA1 and MYO5B | 7649996
MAR01171 | 3-oxo-10(R)-hydroxy-octadeca-(6E,8E,12Z)-trienoyl-CoA + H2O => 3-oxo-10(R)-hydroxy-octadeca-(6E,8E,12Z)-trienoate + CoA + H+ | peroxisome | 3.1.2.2 | ACOT7 or ACOT2 or BAAT or ACOT4 or ACOT1 or ACOT6 | 11673457
MAR01186 | 5-oxo-(6E)-12-epi-LTB4 <=> 5-oxo-12-HETE | cytosol | - | - | 1326548, 7929234
MAR01190 | 5-oxo-(6E)-12-epi-LTB4 + H+ + NADPH <=> 6-trans-12-epi-LTB4 + NADP+ | cytosol | 1.1.1.184 | DHRS4 or CBR1 or CBR3 | 9694844
MAR01191 | 5-oxo-(6E)-12-epi-LTB4 + H+ + NADPH <=> 6-trans-12-epi-LTB4 + NADP+ | mitochondria | 1.1.1.184 | DHRS4 or CBR1 or CBR3 | 9694844
MAR01192 | 5-oxo-(6E)-12-epi-LTB4 + H+ + NADPH <=> 6-trans-12-epi-LTB4 + NADP+ | peroxisome | 1.1.1.184 | DHRS4 or CBR1 or CBR3 | 9694844
MAR01193 | 5-oxo-(6E)-12-epi-LTB4 + H+ + NADPH <=> 6,7-dihydro-5-oxo-12-epi-LTB4 + NADP+ | cytosol | 1.14.14.1 | CYP3A43 or CYP2D6 or CYP3A5 or CYP2C18 or CYP2E1 or CYP2J2 or CYP19A1 or CYP1B1 or CYP2C9 or CYP2C8 or CYP1A1 or CYP1A2 or CYP4B1 or CYP2U1 or CYP3A4 or CYP3A7 or CYP2C19 or CYP2S1 or CYP4F11 or CYP4Z1 or CYP4F12 or CYP4X1 or CYP4F8 or CYP2B6 or CYP2F1 or CYP2A13 or CYP2A7 or CYP2A6 | 9694844
MAR01197 | 6,7-dihydro-12-epi-LTB4 + NADP+ <=> 6,7-dihydro-5-oxo-12-epi-LTB4 + H+ + NADPH | cytosol | - | - | -
MAR01200 | 6,7-dihydro-5-oxo-12-epi-LTB4 + ATP + CoA => 5-oxo-12(S)-hydroxy-eicosa-(8E,10E,14Z)-trienoyl-CoA + AMP + PPi | cytosol | 6.2.1.3 | ACSL4 or ACSBG1 or ACSL3 or ACSBG2 or SLC27A2 or ACSL1 or ACSL6 or ACSL5 | 9784915
MAR01194 | 5-oxo-(6E)-12-epi-LTB4 + H+ + NADPH <=> 6,7-dihydro-5-oxo-12-epi-LTB4 + NADP+ | mitochondria | 1.14.14.1 | CYP3A43 or CYP2D6 or CYP3A5 or CYP2C18 or CYP2E1 or CYP2J2 or CYP19A1 or CYP1B1 or CYP2C9 or CYP2C8 or CYP1A1 or CYP1A2 or CYP4B1 or CYP2U1 or CYP3A4 or CYP3A7 or CYP2C19 or CYP2S1 or CYP4F11 or CYP4Z1 or CYP4F12 or CYP4X1 or CYP4F8 or CYP2B6 or CYP2F1 or CYP2A13 or CYP2A7 or CYP2A6 | 9694844
MAR01198 | 6,7-dihydro-12-epi-LTB4 + NADP+ <=> 6,7-dihydro-5-oxo-12-epi-LTB4 + H+ + NADPH | mitochondria | - | - | -
MAR01201 | 6,7-dihydro-5-oxo-12-epi-LTB4 + ATP + CoA => 5-oxo-12(S)-hydroxy-eicosa-(8E,10E,14Z)-trienoyl-CoA + AMP + PPi | mitochondria | 6.2.1.3 | ACSL4 or ACSBG1 or ACSL3 or ACSBG2 or SLC27A2 or ACSL1 or ACSL6 or ACSL5 | 9784915
MAR01204 | 5-oxo-12(S)-hydroxy-eicosa-(8E,10E,14Z)-trienoyl-CoA + O2 => 5-oxo-12(S)-hydroxy-eicosa-(2E,8E,10E,14Z)-tetraenoyl-CoA + H2O2 | mitochondria | 1.3.3.6 | ACOX3 or ACOX1 | 7649996
MAR01206 | 5-oxo-12(S)-hydroxy-eicosa-(2E,8E,10E,14Z)-tetraenoyl-CoA + H2O => 3(S),12(S)-dihydroxy-5-oxo-eicosa-(8E,10E,14Z)-trienoyl-CoA | mitochondria | 4.2.1.17 | HADHA | 7649996
MAR01208 | 3(S),12(S)-dihydroxy-5-oxo-eicosa-(8E,10E,14Z)-trienoyl-CoA + NAD+ => 3,5-dioxo-12(S)-hydroxy-eicosa-(8E,10E,14Z)-trienoyl-CoA + H+ + NADH | mitochondria | 1.1.1.35, 1.1.1.211 | HSD17B10 and HADHA and HADH | 7649996
MAR01210 | 3,5-dioxo-12(S)-hydroxy-eicosa-(8E,10E,14Z)-trienoyl-CoA + CoA => 3-oxo-10(S)-hydroxy-octadeca-(6E,8E,12Z)-trienoyl-CoA + acetyl-CoA | mitochondria | 2.3.1.16, 1.1.1.211 | HADHA and HADHB and ACAA2 | 7649996
MAR01212 | 3-oxo-10(S)-hydroxy-octadeca-(6E,8E,12Z)-trienoyl-CoA + H2O => 3-oxo-10(S)-hydroxy-octadeca-(6E,8E,12Z)-trienoate + CoA + H+ | mitochondria | 3.1.2.2 | ACOT7 or ACOT2 or BAAT or ACOT4 or ACOT1 or ACOT6 | 11673457
MAR01195 | 5-oxo-(6E)-12-epi-LTB4 + H+ + NADPH <=> 6,7-dihydro-5-oxo-12-epi-LTB4 + NADP+ | endoplasmic reticulum | 1.14.14.1 | CYP3A43 or CYP2D6 or CYP3A5 or CYP2C18 or CYP2E1 or CYP2J2 or CYP19A1 or CYP1B1 or CYP2C9 or CYP2C8 or CYP1A1 or CYP1A2 or CYP4B1 or CYP2U1 or CYP3A4 or CYP3A7 or CYP2C19 or CYP2S1 or CYP4F11 or CYP4Z1 or CYP4F12 or CYP4X1 or CYP4F8 or CYP2B6 or CYP2F1 or CYP2A13 or CYP2A7 or CYP2A6 | 9694844
MAR01202 | 6,7-dihydro-5-oxo-12-epi-LTB4 + ATP + CoA => 5-oxo-12(S)-hydroxy-eicosa-(8E,10E,14Z)-trienoyl-CoA + AMP + PPi | endoplasmic reticulum | 6.2.1.3 | ACSL4 or ACSBG1 or ACSL3 or ACSBG2 or SLC27A2 or ACSL1 or ACSL6 or ACSL5 | 9784915
MAR01196 | 5-oxo-(6E)-12-epi-LTB4 + H+ + NADPH <=> 6,7-dihydro-5-oxo-12-epi-LTB4 + NADP+ | peroxisome | 1.14.14.1 | CYP3A43 or CYP2D6 or CYP3A5 or CYP2C18 or CYP2E1 or CYP2J2 or CYP19A1 or CYP1B1 or CYP2C9 or CYP2C8 or CYP1A1 or CYP1A2 or CYP4B1 or CYP2U1 or CYP3A4 or CYP3A7 or CYP2C19 or CYP2S1 or CYP4F11 or CYP4Z1 or CYP4F12 or CYP4X1 or CYP4F8 or CYP2B6 or CYP2F1 or CYP2A13 or CYP2A7 or CYP2A6 | 9694844
MAR01199 | 6,7-dihydro-12-epi-LTB4 + NADP+ <=> 6,7-dihydro-5-oxo-12-epi-LTB4 + H+ + NADPH | peroxisome | - | - | -
MAR01203 | 6,7-dihydro-5-oxo-12-epi-LTB4 + ATP + CoA => 5-oxo-12(S)-hydroxy-eicosa-(8E,10E,14Z)-trienoyl-CoA + AMP + PPi | peroxisome | 6.2.1.3 | ACSL4 or ACSBG1 or ACSL3 or ACSBG2 or SLC27A2 or ACSL1 or ACSL6 or ACSL5 | 9784915
MAR01205 | 5-oxo-12(S)-hydroxy-eicosa-(8E,10E,14Z)-trienoyl-CoA + FAD => 5-oxo-12(S)-hydroxy-eicosa-(2E,8E,10E,14Z)-tetraenoyl-CoA + FADH2 | peroxisome | 1.3.3.6 | ACOX3 or ACOX1 | 7649996
MAR01207 | 5-oxo-12(S)-hydroxy-eicosa-(2E,8E,10E,14Z)-tetraenoyl-CoA + H2O => 3(S),12(S)-dihydroxy-5-oxo-eicosa-(8E,10E,14Z)-trienoyl-CoA | peroxisome | 4.2.1.17 | HADHA and EHHADH and ECI1 and ECI2 | 7649996
MAR01209 | 3(S),12(S)-dihydroxy-5-oxo-eicosa-(8E,10E,14Z)-trienoyl-CoA + NAD+ => 3,5-dioxo-12(S)-hydroxy-eicosa-(8E,10E,14Z)-trienoyl-CoA + H+ + NADH | peroxisome | 1.1.1.35, 1.1.1.211 | ACAA1 and EHHADH and HSD17B4 | 7649996
MAR01211 | 3,5-dioxo-12(S)-hydroxy-eicosa-(8E,10E,14Z)-trienoyl-CoA + CoA => 3-oxo-10(S)-hydroxy-octadeca-(6E,8E,12Z)-trienoyl-CoA + acetyl-CoA | peroxisome | 2.3.1.16 | ACAA1 and MYO5B | 7649996
MAR01213 | 3-oxo-10(S)-hydroxy-octadeca-(6E,8E,12Z)-trienoyl-CoA + H2O => 3-oxo-10(S)-hydroxy-octadeca-(6E,8E,12Z)-trienoate + CoA + H+ | peroxisome | 3.1.2.2 | ACOT7 or ACOT2 or BAAT or ACOT4 or ACOT1 or ACOT6 | 11673457
MAR01235 | 10,11-dihydro-LTB4 + H+ + NADPH + O2 => 20-OH-10,11-dihydro-LTB4 + H2O + NADP+ | endoplasmic reticulum | 1.14.13.30 | CYP4F11 or CYP4F22 or CYP4F2 or CYP4F8 or CYP4F3 | 9862787, 8244977
MAR01237 | 20-OH-10,11-dihydro-LTB4 + H+ + NADPH + O2 => 10,11-dihydro-20-dihydroxy-LTB4 + H2O + NADP+ | endoplasmic reticulum | 1.14.13.30 | CYP4F11 or CYP4F22 or CYP4F2 or CYP4F8 or CYP4F3 | 9862787, 8244977
MAR01239 | 10,11-dihydro-20-dihydroxy-LTB4 + H+ + NADPH + O2 => 10,11-dihydro-20-trihydroxy-LTB4 + H2O + NADP+ | endoplasmic reticulum | 1.14.13.30 | CYP4F11 or CYP4F22 or CYP4F2 or CYP4F8 or CYP4F3 | 9862787, 8244977
MAR01245 | 20-COOH-10,11-dihydro-LTB4 + NADP+ => 20-COOH-LTB4 + H+ + NADPH | mitochondria | 1.1.1.184 | DHRS4 or CBR1 or CBR3 | 9862787, 8847485
MAR01247 | 20-COOH-LTB4 + CoA + FAD + H2O + NAD+ => 18-COOH-LTB4 + acetyl-CoA + FADH2 + H+ + NADH | mitochondria | - | - | -
MAR01249 | 20-COOH-LTB4 + ATP + CoA => 20-CoA-20-oxo-LTB4 + AMP + PPi | mitochondria | 6.2.1.3 | ACSL4 or ACSBG1 or ACSL3 or ACSBG2 or SLC27A2 or ACSL1 or ACSL6 or ACSL5 | 9784915
MAR01253 | 20-CoA-20-oxo-LTB4 + O2 => (18E)-20-oxo-20-CoA-LTB4 + H2O2 | mitochondria | 1.3.3.6 | ACOX3 or ACOX1 | 12054595
MAR01255 | (18E)-20-oxo-20-CoA-LTB4 + H2O => 20-CoA-20-oxo-18r-hydroxy-LTB4 | mitochondria | 4.2.1.17 | HADHA | 12054595
MAR01257 | 20-CoA-20-oxo-18r-hydroxy-LTB4 + NAD+ => 18,20-dioxo-20-CoA-LTB4 + H+ + NADH | mitochondria | 1.1.1.35, 1.1.1.211 | HSD17B10 and HADHA and HADH | 12054595
MAR01259 | 18,20-dioxo-20-CoA-LTB4 + CoA => 18-CoA-18-oxo-dinor-LTB4 + acetyl-CoA | mitochondria | 2.3.1.16, 1.1.1.211 | HADHA and HADHB and ACAA2 | 12054595
MAR01261 | 18-CoA-18-oxo-dinor-LTB4 + H2O => CoA + H+ + omega-carboxy-trinor-LTB4 | mitochondria | 3.1.2.2 | ACOT7 or ACOT2 or BAAT or ACOT4 or ACOT1 or ACOT6 | 11673457
MAR01246 | 20-COOH-10,11-dihydro-LTB4 + NADP+ => 20-COOH-LTB4 + H+ + NADPH | peroxisome | 1.1.1.184 | DHRS4 or CBR1 or CBR3 | 9862787, 8847485
MAR01251 | 20-COOH-LTB4 + ATP + CoA => 20-CoA-20-oxo-LTB4 + AMP + PPi | peroxisome | 6.2.1.3 | ACSL4 or ACSBG1 or ACSL3 or ACSBG2 or SLC27A2 or ACSL1 or ACSL6 or ACSL5 | 9784915
MAR01254 | 20-CoA-20-oxo-LTB4 + FAD => (18E)-20-oxo-20-CoA-LTB4 + FADH2 | peroxisome | 1.3.3.6 | ACOX3 or ACOX1 | 12054595
MAR01256 | (18E)-20-oxo-20-CoA-LTB4 + H2O => 20-CoA-20-oxo-18r-hydroxy-LTB4 | peroxisome | 4.2.1.17 | HADHA and EHHADH and ECI1 and ECI2 | 12054595
MAR01258 | 20-CoA-20-oxo-18r-hydroxy-LTB4 + NAD+ => 18,20-dioxo-20-CoA-LTB4 + H+ + NADH | peroxisome | 1.1.1.35, 1.1.1.211 | ACAA1 and EHHADH and HSD17B4 | 12054595
MAR01260 | 18,20-dioxo-20-CoA-LTB4 + CoA => 18-CoA-18-oxo-dinor-LTB4 + acetyl-CoA | peroxisome | 2.3.1.16 | ACAA1 and MYO5B | 12054595
MAR01262 | 18-CoA-18-oxo-dinor-LTB4 + H2O => CoA + H+ + omega-carboxy-trinor-LTB4 | peroxisome | 3.1.2.2 | ACOT7 or ACOT2 or BAAT or ACOT4 or ACOT1 or ACOT6 | 11673457
MAR01250 | 20-COOH-LTB4 + ATP + CoA => 20-CoA-20-oxo-LTB4 + AMP + PPi | endoplasmic reticulum | 6.2.1.3 | ACSL4 or ACSBG1 or ACSL3 or ACSBG2 or SLC27A2 or ACSL1 or ACSL6 or ACSL5 | 9784915
MAR01265 | 10,11-dihydro-LTB4 + ATP + CoA => 10,11-dihydro-LTB4-CoA + AMP + PPi | endoplasmic reticulum | 6.2.1.3 | ACSL4 or ACSBG1 or ACSL3 or ACSBG2 or SLC27A2 or ACSL1 or ACSL6 or ACSL5 | 9784915
(7E,9E,11Z,14Z)-(5S,6R)-6-(cystein-S-yl)-5-hydroxyicosa-7,9,11,14-tetraenoate,NADPH:oxygen oxidoreductase (20-hydroxylating) | H+ + leukotriene E4 + NADPH + O2 => 20-hydroxy-LTE4 + H2O + NADP+ | peroxisome | 1.14.13.34 | - | 12054595
MAR01288 | 20-hydroxy-LTE4 + NAD+ => 20-oxo-LTE4 + H+ + NADH | peroxisome | 1.1.1.1 | ADHFE1 or ADH6 or ADH1A or ADH7 or ADH1B or ADH5 or ADH4 or ADH1C | 12054595
MAR01289 | 20-oxo-LTE4 + H2O + NAD+ => 20-COOH-LTE4 + 2 H+ + NADH | peroxisome | 1.2.1.3 | ALDH3A2 or ALDH2 or ALDH1B1 or ALDH9A1 or ALDH7A1 | 12054595
MAR01290 | 20-COOH-LTE4 + ATP + CoA => 20-COOH-LTE4-CoA + AMP + PPi | peroxisome | 6.2.1.3 | ACSL4 or ACSBG1 or ACSL3 or ACSBG2 or SLC27A2 or ACSL1 or ACSL6 or ACSL5 | 9784915
MAR01291 | 20-COOH-LTE4-CoA + FAD => (18E)-20-oxo-20-CoA-LTE4 + FADH2 | peroxisome | 1.3.3.6 | ACOX3 or ACOX1 | 12054595
MAR01292 | (18E)-20-oxo-20-CoA-LTE4 + H2O => 18(R)-hydroxy-20-oxo-20-CoA-LTE4 | peroxisome | 4.2.1.17 | HADHA and EHHADH and ECI1 and ECI2 | 12054595
MAR01293 | 18(R)-hydroxy-20-oxo-20-CoA-LTE4 + NAD+ => 20-COOH-18-oxo-LTE4-CoA + H+ + NADH | peroxisome | 1.1.1.35, 1.1.1.211 | ACAA1 and EHHADH and HSD17B4 | 12054595, 12054595
MAR01294 | 20-COOH-18-oxo-LTE4-CoA + CoA => acetyl-CoA + omega-COOH-dinor-LTE4-CoA | peroxisome | 2.3.1.16 | ACAA1 and MYO5B | 12054595
MAR01295 | 18-COOH-LTE4 + CoA + H+ <=> H2O + omega-COOH-dinor-LTE4-CoA | peroxisome | 3.1.2.2 | ACOT7 or ACOT2 or BAAT or ACOT4 or ACOT1 or ACOT6 | 11673457
MAR01296 | FAD + omega-COOH-dinor-LTE4-CoA => 18-COOH-(16E)-dinor-LTE5-CoA + FADH2 | peroxisome | 1.3.3.6 | ACAA1 or ACOX3 or ACOX1 or ACOX2 | 12054595
MAR01297 | 18-COOH-(15E)-dinor-LTE4-CoA + NADP+ <=> 18-COOH-(16E)-dinor-LTE5-CoA + H+ + NADPH | peroxisome | 1.3.1.34 | DECR2 | 12054595
MAR01298 | 16e-18-oxo-18-CoA-dinor-LTE4 <=> 18-COOH-(15E)-dinor-LTE4-CoA | peroxisome | 5.3.3.8 | HADHA and EHHADH and ECI1 and ECI2 | 12054595
MAR01299 | 16e-18-oxo-18-CoA-dinor-LTE4 + H2O => 16(S)-hydroxy-18-oxo-18-CoA-LTE4 | peroxisome | 4.2.1.17 | HADHA and EHHADH and ECI1 and ECI2 | 12054595
MAR01300 | 16(S)-hydroxy-18-oxo-18-CoA-LTE4 + NAD+ => 16,18-oxo-18-CoA-dinor-LTE4 + H+ + NADH | peroxisome | 1.1.1.35, 1.1.1.211 | ACAA1 and EHHADH and HSD17B4 | 12054595, 12054595
MAR01301 | 16e-18-oxo-18-CoA-dinor-LTE4 + CoA + H2O => acetyl-CoA + 5 H+ + omega-COOH-tetranor-LTE3-CoA | peroxisome | 2.3.1.16 | ACAA1 and MYO5B | -
MAR01302 | H+ + H2O + omega-COOH-tetranor-LTE3-CoA => CoA + omega-COOH-tetranor-LTE3 | peroxisome | 3.1.2.27, 2.3.1.65 | ACOT8 or BAAT | -
MAR01303 | FAD + 3 H+ + omega-COOH-tetranor-LTE3-CoA => (13E)-tetranor-16-oxo-16-CoA-LTE4 + FADH2 | peroxisome | 1.3.3.6 | ACOX3 or ACOX1 | -
MAR01304 | (13E)-tetranor-16-oxo-16-CoA-LTE4 + H2O => (13E)-tetranor-16-carboxy-LTE4 + CoA + H+ | peroxisome | 3.1.2.2 | ACOT7 or ACOT2 or BAAT or ACOT4 or ACOT1 or ACOT6 | 11673457